Bacterial chemotaxis - Escherichia coli APEC O78 (APEC)
KEGG pathway ecoa02030
Organism: Escherichia coli APEC O78 (APEC) (Prokaryotes > Bacteria > Enterobacteria > Escherichia)
Derived from the reference map by orthology, which does not show that the pathway is active here.
Class: Cellular Processes > Cell motility

Chemotaxis is the process by which cells sense chemical gradients in their environment and then move towards more favorable conditions. In chemotaxis, events at the receptors control autophosphorylation of the CheA histidine kinase, and the phosphohistidine is the substrate for the response regulator CheY, which catalyzes the transfer of the phosphoryl group to a conserved aspartate. The resulting CheY-P can interact with the switch mechanism in the motor. This interaction causes a change in behavior, such as in direction or speed of rotation of flagella.

[Interactions and regulation (reference wiring, genes placed by orthology)]
- APECO78_13255 [cheA] activates APECO78_13225 [cheY] and APECO78_13230 [cheB] by phosphorylation.
- APECO78_13230 [cheB] activates and inhibits APECO78_02930 [tsr] group (APECO78_02930 [tsr], APECO78_13245 [tar], APECO78_10815 [trg], APECO78_13240 [tap]) and APECO78_19165 [aer] by demethylation.
- APECO78_19165 [aer] activates the complex of APECO78_13250 [cheW] + APECO78_13255 [cheA].
- APECO78_02930 [tsr] group activates the complex of APECO78_13250 [cheW] + APECO78_13255 [cheA].
- APECO78_13225 [cheY] acts indirectly on the complex of fliN + fliM + fliG.
- The complex of fliN + fliM + fliG acts indirectly on the complex of APECO78_13265 [motA] + APECO78_04585 [motB]/APECO78_13260 [motB].
- APECO78_13235 [cheR] activates and inhibits APECO78_02930 [tsr] group and APECO78_19165 [aer] by methylation.
- APECO78_13220 [cheZ] inhibits APECO78_13225 [cheY] by dephosphorylation.
- fliN inhibits APECO78_13225 [cheY] by dephosphorylation.
- Maltose activates APECO78_00980 [malE].
- APECO78_00980 [malE] activates APECO78_13245 [tar].
- APECO78_13245 [tar] activates the complex of APECO78_13250 [cheW] + APECO78_13255 [cheA].
- D-Ribose activates APECO78_22645 [rbsB].
- APECO78_22645 [rbsB] activates APECO78_10815 [trg].
- APECO78_10815 [trg] activates the complex of APECO78_13250 [cheW] + APECO78_13255 [cheA].
- D-Galactose activates APECO78_14465 [mglB].
- APECO78_14465 [mglB] activates APECO78_10815 [trg].
- Dipeptide activates APECO78_21535 [dppA].
- APECO78_21535 [dppA] activates APECO78_13240 [tap].
- APECO78_13240 [tap] activates the complex of APECO78_13250 [cheW] + APECO78_13255 [cheA].
- Serine activates APECO78_02930 [tsr].
- APECO78_02930 [tsr] activates the complex of APECO78_13250 [cheW] + APECO78_13255 [cheA].
- L-Aspartate activates APECO78_13245 [tar].

[Genes]
- APECO78_02930: methyl-accepting chemotaxis protein I, serine sensor receptor [K05874]
- APECO78_13245: methyl-accepting chemotaxis protein II [K05875]
- APECO78_10815: methyl-accepting chemotaxis protein III, ribose and galactose sensor receptor [K05876]
- APECO78_13240: methyl-accepting protein IV [K05877]
- APECO78_19165: aerotaxis sensor receptor [K03776]
- APECO78_00980: maltose ABC transporter substrate-binding protein [K10108]
- APECO78_22645: D-ribose transporter subunit RbsB [K10439]
- APECO78_14465: methyl-galactoside ABC transporter galactose-binding periplasmic protein MglB [K10540]
- APECO78_21535: dipeptide transport protein [K12368]
- APECO78_13255: chemotaxis protein CheA [K03407; EC 2.7.13.3]
- APECO78_13250: purine-binding chemotaxis protein [K03408]
- APECO78_13225: chemotaxis regulatory protein CheY [K03413]
- APECO78_13220: chemotaxis regulator CheZ [K03414]
- APECO78_13230: chemotaxis-specific methylesterase [K03412; EC 3.1.1.61, 3.5.1.44]
- APECO78_13235: chemotaxis methyltransferase CheR [K00575; EC 2.1.1.80]
- fliG (APECO78_13485): flagellar motor switch protein G [K02410]
- fliM (APECO78_13515): flagellar motor switch protein FliM [K02416]
- fliN (APECO78_13520): flagellar motor switch protein FliN [K02417]
- APECO78_13265: flagellar motor protein MotA [K02556]
- APECO78_04585: hypothetical protein [K02557]
- APECO78_13260: flagellar motor protein MotB [K02557]
